Tyrosine metabolism in Myroides odoratimimus CCUG 12700
Subsystem of AGORA2 Myroides odoratimimus CCUG 12700, a genome-scale metabolic model of Myroides odoratimimus CCUG 12700, version 2.01. It holds 4 reactions and 14 genes.
Reactions are grouped by the subsystem they have in other AGORA2 strains.

1. prephenate dehydrogenase, EC 1.3.1.12
   NAD+ + Prephenate → 3-(4-hydroxyphenyl)pyruvate + CO2 + NADH  (cytoplasm)
   Genes: HMPREF9713_RS11905
   MetaNetX MNXR4402

2. 4-Hydroxyphenylpyruvate:Oxygen Oxidoreductase, EC 1.13.11.27
   3-(4-hydroxyphenyl)pyruvate + O2 → CO2 + homogentisate  (cytoplasm)
   Genes: HMPREF9713_RS11415
   Rhea 16192; KEGG R02521; MetaNetX MNXR94843

3. Tyrosine Transaminase, EC 2.6.1.1, 2.6.1.5, 2.6.1.57, 2.6.1.9
   2-Oxoglutarate + L-tyrosine ⇌ 3-(4-hydroxyphenyl)pyruvate + L-glutamate  (cytoplasm)
   Genes: HMPREF9713_RS04440 or HMPREF9713_RS02080 or HMPREF9713_RS01775 or HMPREF9713_RS02175 or HMPREF9713_RS12725 or HMPREF9713_RS04430 or HMPREF9713_RS01440 or HMPREF9713_RS07420 or HMPREF9713_RS05780 or HMPREF9713_RS08495 or (unknown gene and (HMPREF9713_RS14635 or HMPREF9713_RS01375))
   KEGG R00734; MetaNetX MNXR105000

4. PrephenateNADP+ oxidoreductase(decarboxylating), EC 1.3.1.13
   NADP+ + Prephenate → 3-(4-hydroxyphenyl)pyruvate + CO2 + NADPH  (cytoplasm)
   Genes: HMPREF9713_RS11905
   MetaNetX MNXR4403

Genes: HMPREF9713_RS11415, HMPREF9713_RS11905, HMPREF9713_RS04440, HMPREF9713_RS02080, HMPREF9713_RS01775, HMPREF9713_RS02175, HMPREF9713_RS12725, HMPREF9713_RS04430, HMPREF9713_RS01440, HMPREF9713_RS07420, HMPREF9713_RS05780, HMPREF9713_RS08495, HMPREF9713_RS14635, HMPREF9713_RS01375